One subsystem of Cecum.out.p_ctg.gfa.seq.fa.len.circular.fa.152 (ParkinsonLab/ChickenGIT_modeling), a genome-scale metabolic model of an organism or community that the file does not name: 5 reactions and 3 genes.

1. D-Glycerate:NAD+ 2-oxidoreductase, EC 1.1.1.81
   NAD + Glycerate <-> H+ + NADH + Hydroxypyruvate  (cytosol)
   Genes: Cecum_out_p_ctg_gfa_seq_fa_len_circular__1267041_1266097

2. D-Glycerate:NADP+ 2-oxidoreductase, EC 1.1.1.81
   NADP + Glycerate <-> H+ + NADPH + Hydroxypyruvate  (cytosol)
   Genes: Cecum_out_p_ctg_gfa_seq_fa_len_circular__1267041_1266097

3. 2-Phospho-D-glycerate 2,3-phosphomutase, EC 5.4.2.12
   2-Phospho-D-glycerate <-> 3-Phosphoglycerate  (cytosol)
   Genes: Cecum_out_p_ctg_gfa_seq_fa_len_circular__774493_776046

4. 5,10-Methylenetetrahydrofolate:glycine hydroxymethyltransferase, EC 2.1.2.1
   H2O + Glycine + 5-10-Methylenetetrahydrofolate <-> L-Serine + Tetrahydrofolate  (cytosol)
   Genes: Cecum_out_p_ctg_gfa_seq_fa_len_circular__1247324_1246083

5. 5,10-methylenetetrahydromethanopterin:glycine hydroxymethyltransferase, EC 2.1.2.1
   L-Serine + H4MPT -> H2O + Glycine + 5,10-Methylenetetrahydromethanopterin  (cytosol)
   Genes: Cecum_out_p_ctg_gfa_seq_fa_len_circular__1247324_1246083 Closed in the default model.

Genes: Cecum_out_p_ctg_gfa_seq_fa_len_circular__1247324_1246083, Cecum_out_p_ctg_gfa_seq_fa_len_circular__1267041_1266097, Cecum_out_p_ctg_gfa_seq_fa_len_circular__774493_776046

Subsystem: formaldehyde assimilation I (serine pathway)